Cardiolipin Biosynthesis CL(14:0/18:2(9Z,11Z)/i-20:0/21:0) (SMP0275477)

Organism: Mus musculus
Category: Metabolite Pathway / Metabolic

Summary:
Cardiolipin (CL) is an important component of the inner mitochondrial membrane where it constitutes about 20% of the total lipid composition. It is essential for the optimal function of numerous enzymes that are involved in mitochondrial energy metabolism (Wikipedia). Cardiolipin biosynthesis occurs mainly in the mitochondria, but there also exists an alternative synthesis route for CDP-diacylglycerol that takes place in the endoplasmic reticulum. This second route may supplement this pathway. All membrane-localized enzymes are coloured dark green in the image. First, dihydroxyacetone phosphate (or glycerone phosphate) from glycolysis is used by the cytosolic enzyme glycerol-3-phosphate dehydrogenase [NAD(+)] to synthesize sn-glycerol 3-phosphate. Second, the mitochondrial outer membrane enzyme glycerol-3-phosphate acyltransferase esterifies an acyl-group to the sn-1 position of sn-glycerol 3-phosphate to form 1-acyl-sn-glycerol 3-phosphate (lysophosphatidic acid or LPA). Third, the enzyme 1-acyl-sn-glycerol-3-phosphate acyltransferase converts LPA into phosphatidic acid (PA or 1,2-diacyl-sn-glycerol 3-phosphate) by esterifying an acyl-group to the sn-2 position of the glycerol backbone. PA is then transferred to the inner mitochondrial membrane to continue cardiolipin synthesis. Fourth, magnesium-dependent phosphatidate cytidylyltransferase catalyzes the conversion of PA into CDP-diacylglycerol. Fifth, CDP-diacylglycerol--glycerol-3-phosphate 3-phosphatidyltransferase synthesizes phosphatidylglycerophosphate (PGP). Sixth, phosphatidylglycerophosphatase and protein-tyrosine phosphatase dephosphorylates PGP to form phosphatidylglycerol (PG). Last, cardiolipin synthase catalyzes the synthesis of cardiolipin by transferring a phosphatidyl group from a second CDP-diacylglycerol to PG. It requires a divalent metal cation cofactor.

Reactions among these elements:
1. Dihydroxyacetone phosphate + NADH => Glycerol 3-phosphate + NAD; catalysed by Glycerol-3-phosphate dehydrogenase [NAD(+)], cytoplasmic (Gpd1)
2. Tetradecanoyl-CoA  + Glycerol 3-phosphate => Coenzyme A + LysoPA(14:0/0:0); catalysed by Glycerol-3-phosphate acyltransferase (Gpam), glycerol-3-phosphate acyltransferase

Proteins:
Glycerol-3-phosphate dehydrogenase [NAD(+)], cytoplasmic (Gpd1, P13707); Glycerol-3-phosphate dehydrogenase [NAD(+)], cytoplasmic (Gpd1, Q5DTS5); 1-Acyl-sn-glycerol-3-phosphate acyltransferase epsilon (Agpat5, Q9D1E8); 1-acyl-sn-glycerol-3-phosphate acyltransferase epsilon (Agpat5, Q8CGN6); Phosphatidate cytidylyltransferase 2 (Cds2, Q99L43); Phosphatidate cytidylyltransferase 2 (Cds2, Q6NSU1); CDP-diacylglycerol--glycerol-3-phosphate 3-phosphatidyltransferase, mitochondrial (Pgs1, Q8BHF7); CDP-diacylglycerol--glycerol-3-phosphate 3-phosphatidyltransferase, mitochondrial (Pgs1, Q8R4R7); Phosphatidylglycerophosphatase and protein-tyrosine phosphatase 1 (Ptpmt1, Q66GT5); Phosphatidylglycerophosphatase and protein-tyrosine phosphatase 1 (Ptpmt1, Q9D622); Glycerol-3-phosphate acyltransferase

Genes in the diagram:
Gpam

Metabolites:
(9Z,11Z)-Octadecadienoyl-CoA; Coenzyme A; Cytidine monophosphate; Cytidine triphosphate; Dihydroxyacetone phosphate; Glycerol 3-phosphate; Hydrogen Ion; LysoPA(14:0/0:0); NAD; NADH; PG(16:0/16:0); Phosphate; Pyrophosphate; Tetradecanoyl-CoA ; Water

References:
PMID 3027100, PMID 3755721, PMID 3015943, PMID 1721057, PMID 16682971, PMID 16141072